One subsystem of AGORA 1.03 Ruminococcus obeum A2-162, a genome-scale metabolic model of Ruminococcus obeum A2-162: 15 reactions and 17 genes.

- L-aspartate(1-) + ATP => 4-Phospho-L-aspartate + ADP in the cytosol. aspartate kinase, irreversible, encoded by 657314.3.peg.1388 or 657314.3.peg.743.
- L-Aspartate 4-semialdehyde + NADP+ + phosphate <=> 4-Phospho-L-aspartate + H+ + NADPH in the cytosol. aspartate-semialdehyde dehydrogenase (EC 1.2.1.11), encoded by 657314.3.peg.2234.
- L-homoserine + NAD+ <=> L-Aspartate 4-semialdehyde + H+ + NADH in the cytosol. homoserine dehydrogenase (NADH), encoded by 657314.3.peg.1387 or 657314.3.peg.479.
- L-homoserine + NADP+ <=> L-Aspartate 4-semialdehyde + H+ + NADPH in the cytosol. homoserine dehydrogenase (NADPH) (EC 1.1.1.3), encoded by 657314.3.peg.1387 or 657314.3.peg.479.
- ATP + L-homoserine => ADP + H+ + O-phosphonato-L-homoserine(2-) in the cytosol. homoserine kinase (EC 2.7.1.39), encoded by 657314.3.peg.1107 or 657314.3.peg.1239.
- H2O + O-phosphonato-L-homoserine(2-) => phosphate + L-threonine in the cytosol. Threonine Synthase (EC 4.2.3.1), encoded by 657314.3.peg.2767.
- L-threonine => acetaldehyde + Glycine in the cytosol. Threonine aldolase, encoded by 657314.3.peg.847.
- NAD+ + L-threonine => L-2-amino-3-oxobutanoic acid + H+ + NADH in the cytosol. L-threonine dehydrogenase (EC 1.1.1.103), encoded by 657314.3.peg.1683.
- L-2-amino-3-oxobutanoic acid + H+ => ammonioacetone + CO2 in the cytosol. L-2-amino-3-oxobutanoate decarboxylation (spontaneous) (EC 1.1.1.381), no gene assigned.
- ammonioacetone + H+ + NADH => 1-Aminopropan-2-ol + NAD+ in the cytosol. aminopropanol dehydrogenase, no gene assigned.
- L-threonine => 2-Oxobutanoate + Ammonium in the cytosol. L-Threonine Deaminase (EC 4.3.1.19), encoded by 657314.3.peg.2349.
- 3-Phospho-D-glycerate + NAD+ <=> 3-phosphonatooxypyruvate(3-) + H+ + NADH in the cytosol. 3-Phospho-D-glycerateNAD+ 2-oxidoreductase, encoded by 657314.3.peg.1079 or 657314.3.peg.1869 or 657314.3.peg.2212 or 657314.3.peg.920.
- 3-phosphonatooxypyruvate(3-) + L-glutamate(1-) => 2-Oxoglutarate + O-Phospho-L-serine in the cytosol. Phosphoserine Transaminase (EC 2.6.1.52), encoded by 657314.3.peg.2211.
- H2O + O-Phospho-L-serine => phosphate + L-serine in the cytosol. Phosphoserine Phosphatase (L-Serine) (EC 3.1.3.3), no gene assigned.
- pyruvate + L-serine <=> L-alanine + 3-hydroxypyruvate in the cytosol. serine-pyruvate aminotransferase (EC 2.6.1.51), encoded by 657314.3.peg.1812.

Subsystem: Glycine, serine, alanine, and threonine metabolism